Primary bile acid biosynthesis in [Clostridium] sp. 28 17 & CAG:470 (metagenomic species pangenome msp_0856)
Subsystem of Gut microbiome atlas model msp_0856, a genome-scale metabolic model of [Clostridium] sp. 28 17 & CAG:470 (metagenomic species pangenome msp_0856). It holds 8 reactions.
The model file names no subsystems; reactions are grouped by the subsystem or pathway that their identifiers have in BiGG, VMH, KEGG or MetaCyc, so a group may be only a fragment of its pathway.

reaction | equation | compartment | EC | gene rule | PMID
rxn02015: Taurocholate amidohydrolase | H2O + Taurocholate <-> Taurine + Cholate | cytosol | 3.5.1.24 | - | -
rxn02796: chenodeoxycholoyltaurine amidohydrolase | H2O + Taurochenodeoxycholate <-> Taurine + Chenodiol | cytosol | 3.5.1.24, 3.5.1.74 | - | -
rxn02795: Glycochenodeoxycholate amidohydrolase | H2O + Glycochenodeoxycholate <-> Glycine + Chenodiol | cytosol | 3.5.1.24 | - | -
rxn04068: Glycocholate amidohydrolase | H2O + Glycocholate <-> Glycine + Cholate | cytosol | 3.5.1.24 | - | -
rxn03292: 3alpha,7alpha-Dihydroxy-5beta-cholestane:NAD+ oxidoreductase | NADH + H+ + 7alpha-Hydroxy-5beta-cholestan-3-one -> NAD + 5beta-Cholestane-3alpha,7alpha-diol | cytosol | 1.1.1.50, 1.1.1.53 | - | -
rxn03293: 3alpha,7alpha-Dihydroxy-5beta-cholestane:NADP+ oxidoreductase | NADPH + H+ + 7alpha-Hydroxy-5beta-cholestan-3-one -> NADP + 5beta-Cholestane-3alpha,7alpha-diol | cytosol | 1.1.1.50, 1.1.1.53 | - | -
rxn03295: 3alpha,7alpha,12alpha-Trihydroxy-5beta-cholestane:NAD+ | NADH + H+ + 7alpha,12alpha-Dihydroxy-5beta-cholestan-3-one -> NAD + 3alpha,7alpha,12alpha-Trihydroxycoprostane | cytosol | 1.1.1.50, 1.1.1.53 | - | -
rxn03296: 3alpha,7alpha,12alpha-Trihydroxy-5beta-cholestane:NADP+ | NADPH + H+ + 7alpha,12alpha-Dihydroxy-5beta-cholestan-3-one -> NADP + 3alpha,7alpha,12alpha-Trihydroxycoprostane | cytosol | 1.1.1.50, 1.1.1.53 | - | -